A KEGG organism pathway
Organism: Enhydra lutris kenyoni (northern sea otter) (Eukaryotes > Animals > Mammals > Carnivora)
Genes are placed on KEGG's reference pathway by orthology. The organism may not use every step.

Reaction sequence 1
1) ADP => dADP. dADP + Thioredoxin disulfide + H2O <=> Thioredoxin + ADP (R02017, EC 1.17.4.1). Catalysed by ribonucleoside-diphosphate reductase subunit M1: 111159434; ribonucleoside-diphosphate reductase subunit M2: 111146568, 111154179.
2) dADP <=> dATP. ATP + dADP <=> ADP + dATP (R01137, EC 2.7.4.6). Catalysed by nucleoside-diphosphate kinase: NME6 (111144125), 111149129, NME7 (111150876), 111151310, 111151311, NME3 (111156030), NME4 (111156044); adenylate/nucleoside-diphosphate kinase: 111158237.
3) New starting compound: GDP => dGDP. dGDP + Thioredoxin disulfide + H2O <=> GDP + Thioredoxin (R02019, EC 1.17.4.1). Catalysed by ribonucleoside-diphosphate reductase subunit M1: 111159434; ribonucleoside-diphosphate reductase subunit M2: 111146568, 111154179.
4) dGDP <=> dGTP. ATP + dGDP <=> ADP + dGTP (R01857, EC 2.7.4.6). Catalysed by nucleoside-diphosphate kinase: NME6, 111149129, NME7, 111151310, 111151311, NME3, NME4; adenylate/nucleoside-diphosphate kinase: 111158237.
5) New starting compound: CDP => dCDP. dCDP + Thioredoxin disulfide + H2O <=> Thioredoxin + CDP (R02024, EC 1.17.4.1). Catalysed by ribonucleoside-diphosphate reductase subunit M1: 111159434; ribonucleoside-diphosphate reductase subunit M2: 111146568, 111154179.
6) dCDP <=> dCTP. ATP + dCDP <=> ADP + dCTP (R02326, EC 2.7.4.6). Catalysed by nucleoside-diphosphate kinase: NME6, 111149129, NME7, 111151310, 111151311, NME3, NME4; adenylate/nucleoside-diphosphate kinase: 111158237.
7) New starting compound: UDP <=> dUDP. dUDP + Thioredoxin disulfide + H2O <=> Thioredoxin + UDP (R02018, EC 1.17.4.1). Catalysed by ribonucleoside-diphosphate reductase subunit M1: 111159434; ribonucleoside-diphosphate reductase subunit M2: 111146568, 111154179.
8) dUDP <=> dUTP. ATP + dUDP <=> ADP + dUTP (R02331, EC 2.7.4.6). Catalysed by nucleoside-diphosphate kinase: NME6, 111149129, NME7, 111151310, 111151311, NME3, NME4; adenylate/nucleoside-diphosphate kinase: 111158237.

Reaction sequence 2
1) AMP => IMP. AMP + H2O <=> IMP + Ammonia (R00181, EC 3.5.4.6). Catalysed by AMP deaminase: 111143131, 111143295, 111159462.
2) IMP => Inosine. IMP + H2O <=> Inosine + Orthophosphate (R01126, EC 3.1.3.5). Catalysed by 5'-nucleotidase: 111139273, 111143569, 111144716, 111154161, 111160332; 5'-nucleotidase: 111147462.
3) From the substrate of step 1: AMP => Adenosine. AMP + H2O <=> Adenosine + Orthophosphate (R00183, EC 3.1.3.5). Catalysed by 5'-nucleotidase: 111139273, 111143569, 111144716, 111154161, 111160332; 5'-nucleotidase: 111147462.
4) Adenosine => Inosine. Adenosine + H2O <=> Inosine + Ammonia (R01560, EC 3.5.4.4). Catalysed by adenosine deaminase: 111141392; purine-nucleoside/S-methyl-5'-thioadenosine phosphorylase / adenosine deaminase: LACC1 (111147147); adenosine deaminase CECR1: 111159759.
5) Inosine <=> Hypoxanthine. Inosine + Orthophosphate <=> Hypoxanthine + alpha-D-Ribose 1-phosphate (R01863, EC 2.4.2.1). Catalysed by purine-nucleoside phosphorylase: PNP (111140568); purine-nucleoside/S-methyl-5'-thioadenosine phosphorylase / adenosine deaminase: LACC1.
6) Hypoxanthine => Xanthine. Hypoxanthine + NAD+ + H2O <=> Xanthine + NADH + H+ (R01768, EC 1.17.1.4). Catalysed by xanthine dehydrogenase/oxidase: 111154104. Alternatively: Hypoxanthine + Oxygen + H2O <=> Xanthine + Hydrogen peroxide (R01769, EC 1.17.3.2). Catalysed by xanthine dehydrogenase/oxidase: 111154104.
7) Xanthine => Urate. Xanthine + NAD+ + H2O <=> Urate + NADH + H+ (R02103, EC 1.17.1.4). Catalysed by xanthine dehydrogenase/oxidase: 111154104. Alternatively: Xanthine + H2O + Oxygen <=> Urate + Hydrogen peroxide (R02107, EC 1.17.3.2). Catalysed by xanthine dehydrogenase/oxidase: 111154104.

Reaction sequence 3
1) UDP <=> dUDP. Reaction R02018 (111159434, 111146568, 111154179), as in step 7 of reaction sequence 1.
2) dUDP <=> dUTP. Reaction R02331 (NME6, 111149129, NME7, 111151310, 111151311, NME3, NME4, 111158237), as in step 8 of reaction sequence 1.
3) dUTP => dUMP. dUTP + H2O <=> dUMP + Diphosphate (R02100, EC 3.6.1.23). Catalysed by dUTP diphosphatase: 111160173.
4) dUMP => dTMP. dUMP + 5,10-Methylenetetrahydrofolate <=> Dihydrofolate + dTMP (R02101, EC 2.1.1.45). Catalysed by thymidylate synthase: 111142534.
5) dTMP => dTDP. ATP + dTMP <=> ADP + dTDP (R02094, EC 2.7.4.9). Catalysed by dTMP kinase: 111143664.
6) dTDP <=> dTTP. ATP + dTDP <=> ADP + dTTP (R02093, EC 2.7.4.6). Catalysed by nucleoside-diphosphate kinase: NME6, 111149129, NME7, 111151310, 111151311, NME3, NME4; adenylate/nucleoside-diphosphate kinase: 111158237.

Reaction sequence 4
1) IMP => N6-(1,2-Dicarboxyethyl)-AMP. GTP + IMP + L-Aspartate <=> GDP + Orthophosphate + N6-(1,2-Dicarboxyethyl)-AMP (R01135, EC 6.3.4.4). Catalysed by adenylosuccinate synthase: ADSS1 (111148539), ADSS2 (111150816).
2) N6-(1,2-Dicarboxyethyl)-AMP => AMP. N6-(1,2-Dicarboxyethyl)-AMP <=> Fumarate + AMP (R01083, EC 4.3.2.2). Catalysed by adenylosuccinate lyase: 111157626.
3) AMP <=> ADP. ATP + AMP <=> 2 ADP (R00127, EC 2.7.4.3). Catalysed by adenylate kinase: 111143296, 111143409, 111143432, 111146144, 111146225, 111148653, 111161645; adenylate kinase: 111155220; adenylate/nucleoside-diphosphate kinase: 111158237. Alternatively: Nucleoside triphosphate + AMP <=> NDP + ADP (R00333, EC 2.7.4.10). Catalysed by nucleoside-triphosphate--adenylate kinase: 111153561, 111158845.
4) ADP <=> ATP. ATP + NDP <=> ADP + Nucleoside triphosphate (R00331, EC 2.7.4.6). Catalysed by nucleoside-diphosphate kinase: NME6, 111149129, NME7, 111151310, 111151311, NME3, NME4; adenylate/nucleoside-diphosphate kinase: 111158237.

Reaction sequence 5
1) IMP => Xanthosine 5'-phosphate. IMP + NAD+ + H2O <=> Xanthosine 5'-phosphate + NADH + H+ (R01130, EC 1.1.1.205). Catalysed by IMP dehydrogenase: 111143842, 111152011.
2) Xanthosine 5'-phosphate => GMP. ATP + Xanthosine 5'-phosphate + Ammonia <=> AMP + Diphosphate + GMP (R01230, EC 6.3.5.2). Catalysed by GMP synthase (glutamine-hydrolysing): GMPS (111149383). Alternatively: ATP + Xanthosine 5'-phosphate + L-Glutamine + H2O <=> AMP + Diphosphate + GMP + L-Glutamate (R01231, EC 6.3.5.2). Catalysed by GMP synthase (glutamine-hydrolysing): GMPS.
3) GMP <=> GDP. ATP + GMP <=> ADP + GDP (R00332, EC 2.7.4.8). Catalysed by guanylate kinase: 111139422.
4) GDP <=> GTP. ATP + GDP <=> ADP + GTP (R00330, EC 2.7.4.6). Catalysed by nucleoside-diphosphate kinase: NME6, 111149129, NME7, 111151310, 111151311, NME3, NME4; adenylate/nucleoside-diphosphate kinase: 111158237.

Reaction sequence 6
1) UMP <=> UDP. ATP + UMP <=> ADP + UDP (R00158, EC 2.7.4.14). Catalysed by UMP-CMP kinase: 111143056; UMP-CMP kinase 2, mitochondrial: 111154136.
2) UDP <=> UTP. ATP + UDP <=> ADP + UTP (R00156, EC 2.7.4.6). Catalysed by nucleoside-diphosphate kinase: NME6, 111149129, NME7, 111151310, 111151311, NME3, NME4; adenylate/nucleoside-diphosphate kinase: 111158237.
3) UTP => CTP. ATP + UTP + Ammonia <=> ADP + Orthophosphate + CTP (R00571, EC 6.3.4.2). Catalysed by CTP synthase: 111143027, 111157099. Alternatively: ATP + UTP + L-Glutamine + H2O <=> ADP + Orthophosphate + CTP + L-Glutamate (R00573, EC 6.3.4.2). Catalysed by CTP synthase: 111143027, 111157099.
4) CTP <=> CDP. ATP + CDP <=> ADP + CTP (R00570, EC 2.7.4.6). Catalysed by nucleoside-diphosphate kinase: NME6, 111149129, NME7, 111151310, 111151311, NME3, NME4; adenylate/nucleoside-diphosphate kinase: 111158237.

Reaction sequence 7
1) GMP => Guanosine. GMP + H2O <=> Guanosine + Orthophosphate (R01227, EC 3.1.3.5). Catalysed by 5'-nucleotidase: 111139273, 111143569, 111144716, 111154161, 111160332; 5'-nucleotidase: 111147462.
2) Guanosine <=> Guanine. Guanosine + Orthophosphate <=> Guanine + alpha-D-Ribose 1-phosphate (R02147, EC 2.4.2.1). Catalysed by purine-nucleoside phosphorylase: PNP; purine-nucleoside/S-methyl-5'-thioadenosine phosphorylase / adenosine deaminase: LACC1.
3) Guanine => Xanthine. Guanine + H2O <=> Xanthine + Ammonia (R01676, EC 3.5.4.3). Catalysed by guanine deaminase: 111153586.
4) Xanthine => Urate. Reaction R02103 (111154104), as in step 7 of reaction sequence 2. Alternatively: Reaction R02107 (111154104), as in step 7 of reaction sequence 2.

Further reactions
ADP => AMP. ADP + H2O <=> AMP + Orthophosphate (R00122, EC 3.6.1.5). Catalysed by apyrase: 111145332, 111146334, 111159131.
Adenine <=> AMP. AMP + Diphosphate <=> Adenine + 5-Phospho-alpha-D-ribose 1-diphosphate (R00190, EC 2.4.2.7). Catalysed by adenine phosphoribosyltransferase: 111152805.
Hypoxanthine => IMP. IMP + Diphosphate <=> Hypoxanthine + 5-Phospho-alpha-D-ribose 1-diphosphate (R01132, EC 2.4.2.8). Catalysed by hypoxanthine phosphoribosyltransferase: 111162128.
GDP => GMP. GDP + H2O <=> GMP + Orthophosphate (R00328, EC 3.6.1.5, 3.6.1.6). Catalysed by apyrase: 111145332, 111146334, 111159131; ectonucleoside triphosphate diphosphohydrolase 5/6: ENTPD5 (111148573), ENTPD6 (111156630); soluble calcium-activated nucleotidase 1: 111160259; ectonucleoside triphosphate diphosphohydrolase 4: 111156836.
GMP => IMP. IMP + Ammonia + NADP+ <=> GMP + NADPH + H+ (R01134, EC 1.7.1.7). Catalysed by GMP reductase: 111140465, 111156646.
Deoxyguanosine => dGMP. ATP + Deoxyguanosine <=> ADP + dGMP (R01967, EC 2.7.1.113). Catalysed by deoxycitidine/deoxyadenosine/deoxyguanosine kinase: 111149150; deoxyguanosine kinase: 111148172.
dGMP => Deoxyguanosine. dGMP + H2O <=> Deoxyguanosine + Orthophosphate (R01968, EC 3.1.3.5, 3.1.3.89). Catalysed by 5'-nucleotidase: 111139273, 111143569, 111144716, 111154161, 111160332; 5'-deoxynucleotidase: HDDC2 (111147645); 5'-nucleotidase: 111147462.
Deoxyguanosine <=> Guanine. Deoxyguanosine + Orthophosphate <=> Guanine + 2-Deoxy-D-ribose 1-phosphate (R01969, EC 2.4.2.1). Catalysed by purine-nucleoside phosphorylase: PNP.
Guanine => GMP. GMP + Diphosphate <=> Guanine + 5-Phospho-alpha-D-ribose 1-diphosphate (R01229, EC 2.4.2.8). Catalysed by hypoxanthine phosphoribosyltransferase: 111162128.
dGMP <=> dGDP. ATP + dGMP <=> ADP + dGDP (R02090, EC 2.7.4.8). Catalysed by guanylate kinase: 111139422.
CDP => CMP. CDP + H2O <=> CMP + Orthophosphate (R00514, EC 3.6.1.5). Catalysed by apyrase: 111145332, 111146334, 111159131.
UMP => Uridine. UMP + H2O <=> Uridine + Orthophosphate (R00963, EC 3.1.3.5). Catalysed by 5'-nucleotidase: 111139273, 111143569, 111144716, 111154161, 111160332; 5'-nucleotidase: 111147462.
Uridine => UMP. ATP + Uridine <=> ADP + UMP (R00964, EC 2.7.1.48). Catalysed by uridine kinase: 111141436, 111145573, 111151023.
Uridine => UMP. GTP + Uridine <=> GDP + UMP (R00968, EC 2.7.1.48). Catalysed by uridine kinase: 111141436, 111145573, 111151023.
Uridine <=> Uracil. Uridine + Orthophosphate <=> Uracil + alpha-D-Ribose 1-phosphate (R01876, EC 2.4.2.3). Catalysed by uridine phosphorylase: 111157050.
CMP => Cytidine. CMP + H2O <=> Cytidine + Orthophosphate (R00511, EC 3.1.3.5, 3.1.3.91). Catalysed by 5'-nucleotidase: 111139273, 111143569, 111144716, 111154161, 111160332; 5'-nucleotidase: 111147462; 7-methylguanosine nucleotidase: 111147447, 111151601.
Cytidine => CMP. ATP + Cytidine <=> ADP + CMP (R00513, EC 2.7.1.48). Catalysed by uridine kinase: 111141436, 111145573, 111151023.
CMP <=> CDP. ATP + CMP <=> ADP + CDP (R00512, EC 2.7.4.14). Catalysed by UMP-CMP kinase: 111143056; UMP-CMP kinase 2, mitochondrial: 111154136.
Cytidine => CMP. GTP + Cytidine <=> GDP + CMP (R00517, EC 2.7.1.48). Catalysed by uridine kinase: 111141436, 111145573, 111151023.
Cytidine => Uridine. Cytidine + H2O <=> Uridine + Ammonia (R01878, EC 3.5.4.5). Catalysed by cytidine deaminase: 111154903.
dCTP => dCMP. dCTP + H2O <=> dCMP + Diphosphate (R01668, EC 3.6.1.12). Catalysed by dCTP diphosphatase: 111162272.
dCMP => dUMP. dCMP + H2O <=> dUMP + Ammonia (R01663, EC 3.5.4.12). Catalysed by dCMP deaminase: 111144634.
dUMP => dUDP. ATP + dUMP <=> ADP + dUDP (R02098, EC 2.7.4.9). Catalysed by dTMP kinase: 111143664.
dUMP => Deoxyuridine. dUMP + H2O <=> Deoxyuridine + Orthophosphate (R02102, EC 3.1.3.5, 3.1.3.89). Catalysed by 5'-nucleotidase: 111139273, 111143569, 111144716, 111154161, 111160332; 5'-deoxynucleotidase: HDDC2; 5'-nucleotidase: 111147462.
Deoxyuridine => dUMP. ATP + Deoxyuridine <=> ADP + dUMP (R02099, EC 2.7.1.21). Catalysed by thymidine kinase: TK2 (111152794), 111160359.
dCMP => Deoxycytidine. dCMP + H2O <=> Deoxycytidine + Orthophosphate (R01664, EC 3.1.3.5, 3.1.3.89). Catalysed by 5'-nucleotidase: 111139273, 111143569, 111144716, 111154161, 111160332; 5'-deoxynucleotidase: HDDC2; 5'-nucleotidase: 111147462.
Deoxycytidine => dCMP. ATP + Deoxycytidine <=> ADP + dCMP (R01666, EC 2.7.1.74). Catalysed by deoxycitidine/deoxyadenosine/deoxyguanosine kinase: 111149150.
dCMP <=> dCDP. ATP + dCMP <=> ADP + dCDP (R01665, EC 2.7.4.14). Catalysed by UMP-CMP kinase: 111143056; UMP-CMP kinase 2, mitochondrial: 111154136.
Deoxycytidine => Deoxyuridine. Deoxycytidine + H2O <=> Deoxyuridine + Ammonia (R02485, EC 3.5.4.5). Catalysed by cytidine deaminase: 111154903.
dTMP => Thymidine. dTMP + H2O <=> Thymidine + Orthophosphate (R01569, EC 3.1.3.5, 3.1.3.89). Catalysed by 5'-nucleotidase: 111139273, 111143569, 111144716, 111154161, 111160332; 5'-deoxynucleotidase: HDDC2; 5'-nucleotidase: 111147462.
Thymidine => dTMP. ATP + Thymidine <=> ADP + dTMP (R01567, EC 2.7.1.21). Catalysed by thymidine kinase: TK2, 111160359.
dTDP => dTMP. dTDP + H2O <=> dTMP + Orthophosphate (R02092, EC 3.6.1.5). Catalysed by apyrase: 111145332, 111146334, 111159131.
dTTP => dTDP. dTTP + H2O <=> dTDP + Orthophosphate (R02095, EC 3.6.1.5). Catalysed by apyrase: 111145332, 111146334, 111159131.
dTTP => dTMP. dTTP + H2O <=> dTMP + Diphosphate (R11323, EC 3.6.1.9, 3.6.1.-). Catalysed by ectonucleotide pyrophosphatase/phosphodiesterase family member 1/3: 111147510, 111147804; putative bifunctional nucleoside triphosphate pyrophosphatase / methyltransferase: 111157121.
Adenosine <=> AMP. ATP + Adenosine <=> ADP + AMP (R00185, EC 2.7.1.20). Catalysed by adenosine kinase: 111144874.
Adenosine <=> Adenine. Adenosine + Orthophosphate <=> Adenine + alpha-D-Ribose 1-phosphate (R01561, EC 2.4.2.1). Catalysed by purine-nucleoside phosphorylase: PNP; purine-nucleoside/S-methyl-5'-thioadenosine phosphorylase / adenosine deaminase: LACC1.
Xanthine => Xanthosine 5'-phosphate. Xanthosine 5'-phosphate + Diphosphate <=> Xanthine + 5-Phospho-alpha-D-ribose 1-diphosphate (R02142, EC 2.4.2.8). Catalysed by hypoxanthine phosphoribosyltransferase: 111162128.
Xanthosine 5'-phosphate => Xanthosine. Xanthosine 5'-phosphate + H2O <=> Xanthosine + Orthophosphate (R02719, EC 3.1.3.5). Catalysed by 5'-nucleotidase: 111139273, 111143569, 111144716, 111154161, 111160332; 5'-nucleotidase: 111147462.
Xanthosine <=> Xanthine. Xanthosine + Orthophosphate <=> Xanthine + alpha-D-Ribose 1-phosphate (R02297, EC 2.4.2.1). Catalysed by purine-nucleoside phosphorylase: PNP.
ATP => ADP. ATP + H2O <=> ADP + Orthophosphate (R00086, EC 3.6.1.15, 3.6.1.5). Catalysed by apyrase: 111145332, 111146334, 111159131; nucleoside-triphosphatase: 111160507.
ATP => AMP. ATP + H2O <=> AMP + Diphosphate (R00087, EC 3.6.1.9). Catalysed by ectonucleotide pyrophosphatase/phosphodiesterase family member 1/3: 111147510, 111147804.
GTP => GDP. GTP + H2O <=> GDP + Orthophosphate (R00335, EC 3.6.1.5). Catalysed by apyrase: 111145332, 111146334, 111159131.
GTP => GMP. GTP + H2O <=> GMP + Diphosphate (R00426, EC 3.6.1.9). Catalysed by ectonucleotide pyrophosphatase/phosphodiesterase family member 1/3: 111147510, 111147804.
UTP => UDP. UTP + H2O <=> UDP + Orthophosphate (R00159, EC 3.6.1.5). Catalysed by apyrase: 111145332, 111146334, 111159131.
UTP => UMP. UTP + H2O <=> UMP + Diphosphate (R00662, EC 3.6.1.9, 3.6.1.-). Catalysed by ectonucleotide pyrophosphatase/phosphodiesterase family member 1/3: 111147510, 111147804; putative bifunctional nucleoside triphosphate pyrophosphatase / methyltransferase: 111157121.
CTP => CMP. CTP + H2O <=> CMP + Diphosphate (R00515, EC 3.6.1.9, 3.6.1.-). Catalysed by ectonucleotide pyrophosphatase/phosphodiesterase family member 1/3: 111147510, 111147804; putative bifunctional nucleoside triphosphate pyrophosphatase / methyltransferase: 111157121.
CTP => CDP. CTP + H2O <=> CDP + Orthophosphate (R00569, EC 3.6.1.5). Catalysed by apyrase: 111145332, 111146334, 111159131.
XTP => Xanthosine 5'-phosphate. XTP + H2O <=> Xanthosine 5'-phosphate + Diphosphate (R02720, EC 3.6.1.66). Catalysed by XTP/dITP diphosphohydrolase: 111141752.
dIDP <=> dITP. ATP + dIDP <=> ADP + dITP (R03530, EC 2.7.4.6). Catalysed by nucleoside-diphosphate kinase: NME6, 111149129, NME7, 111151310, 111151311, NME3, NME4; adenylate/nucleoside-diphosphate kinase: 111158237.
dITP => 2'-Deoxyinosine 5'-phosphate. dITP + H2O <=> 2'-Deoxyinosine 5'-phosphate + Diphosphate (R03531, EC 3.6.1.66). Catalysed by XTP/dITP diphosphohydrolase: 111141752.
2'-Deoxyinosine 5'-phosphate => Deoxyinosine. 2'-Deoxyinosine 5'-phosphate + H2O <=> Deoxyinosine + Orthophosphate (R12958, EC 3.1.3.5, 3.1.3.89). Catalysed by 5'-nucleotidase: 111139273, 111143569, 111144716, 111154161, 111160332; 5'-deoxynucleotidase: HDDC2; 5'-nucleotidase: 111147462.
Deoxyinosine <=> Hypoxanthine. Deoxyinosine + Orthophosphate <=> Hypoxanthine + 2-Deoxy-D-ribose 1-phosphate (R02748, EC 2.4.2.1). Catalysed by purine-nucleoside phosphorylase: PNP.
dIDP => 2'-Deoxyinosine 5'-phosphate. dIDP + H2O <=> 2'-Deoxyinosine 5'-phosphate + Orthophosphate (R10235, EC 3.6.1.64). Catalysed by U8 snoRNA-decapping enzyme: 111155082.
ITP => IDP. ITP + H2O <=> IDP + Orthophosphate (R00719, EC 3.6.1.5). Catalysed by apyrase: 111145332, 111146334, 111159131.
IDP <=> ITP. ATP + IDP <=> ADP + ITP (R00722, EC 2.7.4.6). Catalysed by nucleoside-diphosphate kinase: NME6, 111149129, NME7, 111151310, 111151311, NME3, NME4; adenylate/nucleoside-diphosphate kinase: 111158237.
IDP => IMP. IDP + H2O <=> IMP + Orthophosphate (R00961, EC 3.6.1.5, 3.6.1.6, 3.6.1.64). Catalysed by apyrase: 111145332, 111146334, 111159131; ectonucleoside triphosphate diphosphohydrolase 5/6: ENTPD5, ENTPD6; soluble calcium-activated nucleotidase 1: 111160259; ectonucleoside triphosphate diphosphohydrolase 4: 111156836; U8 snoRNA-decapping enzyme: 111155082.
dAMP <=> dADP. ATP + dAMP <=> ADP + dADP (R01547, EC 2.7.4.3). Catalysed by adenylate kinase: 111143296, 111143409, 111143432, 111146144, 111146225, 111148653, 111161645; adenylate kinase: 111155220; adenylate/nucleoside-diphosphate kinase: 111158237.
dAMP => Deoxyadenosine. dAMP + H2O <=> Deoxyadenosine + Orthophosphate (R02088, EC 3.1.3.5, 3.1.3.89). Catalysed by 5'-nucleotidase: 111139273, 111143569, 111144716, 111154161, 111160332; 5'-deoxynucleotidase: HDDC2; 5'-nucleotidase: 111147462.
Deoxyadenosine => dAMP. ATP + Deoxyadenosine <=> ADP + dAMP (R02089, EC 2.7.1.76). Catalysed by deoxycitidine/deoxyadenosine/deoxyguanosine kinase: 111149150.
Deoxyadenosine => Deoxyinosine. Deoxyadenosine + H2O <=> Deoxyinosine + Ammonia (R02556, EC 3.5.4.4). Catalysed by adenosine deaminase: 111141392; adenosine deaminase CECR1: 111159759.
Deoxyadenosine <=> Adenine. Deoxyadenosine + Orthophosphate <=> Adenine + 2-Deoxy-D-ribose 1-phosphate (R02557, EC 2.4.2.1). Catalysed by purine-nucleoside phosphorylase: PNP.

This pathway is Nucleotide metabolism - Enhydra lutris kenyoni (northern sea otter).
KEGG pathway elk01232
Class: Pathway map

Modules complete in this genome
Adenine ribonucleotide biosynthesis, IMP => ADP,ATP (M00049)
Guanine ribonucleotide biosynthesis, IMP => GDP,GTP (M00050)
Pyrimidine ribonucleotide biosynthesis, UMP => UDP/UTP,CDP/CTP (M00052)
Deoxyribonucleotide biosynthesis, ADP/GDP/CDP/UDP => dATP/dGTP/dCTP/dUTP (M00053)
Pyrimidine deoxyribonucleotide biosynthesis, UDP => dTTP (M00938)
Guanine ribonucleotide degradation, GMP => Urate (M00959)
Adenine ribonucleotide degradation, AMP => Urate (M00958)
